One subsystem of Path2Models BMID000000140907, a genome-scale metabolic model of Pedobacter heparinus (strain ATCC 13125 / DSM 2366 / NCIB 9290): 3 reactions and 5 genes.
The model assigns no subsystems; reactions are grouped by the KEGG pathway of their KEGG reaction, so a group may be only a fragment of its pathway. Arrows are two-way because the pipeline did not curate directions.

- acetoacetate + succinyl-CoA(5-) ⇌ acetoacetyl-CoA(4-) + succinate(2-) in the intracellular. succinyl-CoA:acetoacetate CoA-transferase (EC 2.8.3.5), encoded by Phep_2917 or Phep_2918. KEGG R00410.
- CoA + acetoacetyl-CoA(4-) ⇌ 2 acetyl-CoA(4-) in the intracellular. Acetyl-CoA:acetyl-CoA C-acetyltransferase (EC 2.3.1.16, 2.3.1.9), encoded by Phep_2901. KEGG R00238.
- acetoacetate + acetyl-CoA(4-) ⇌ (3S)-3-hydroxy-3-methylglutaryl-CoA(5-) in the intracellular. (S)-3-hydroxy-3-methylglutaryl-CoA acetoacetate-lyase (acetyl-CoA-forming) (EC 4.1.3.4), encoded by Phep_1418 or MetaCyc_GHL9_1435_MONOMER. KEGG R01360.

Subsystem: Synthesis and degradation of ketone bodies